A KEGG organism pathway
Organism: Pediococcus pentosaceus SL4 (Prokaryotes > Bacteria > Bacilli > Pediococcus)
Genes are placed on KEGG's reference pathway by orthology. The organism may not use every step.

Reactions:
  Pyruvate => (S)-2-Acetolactate. (S)-2-Acetolactate + CO2 <=> 2 Pyruvate (R00226, EC 2.2.1.6). Catalysed by acetolactate synthase I/II/III large subunit: T256_02115.
  2-Oxobutanoate => (S)-2-Aceto-2-hydroxybutanoate. Pyruvate + 2-Oxobutanoate <=> (S)-2-Aceto-2-hydroxybutanoate + CO2 (R08648, EC 2.2.1.6). Catalysed by acetolactate synthase I/II/III large subunit: T256_02115.
  L-Aspartate => 4-Phospho-L-aspartate. ATP + L-Aspartate <=> ADP + 4-Phospho-L-aspartate (R00480, EC 2.7.2.4). Catalysed by aspartate kinase: T256_00780.
  4-Phospho-L-aspartate => L-Aspartate 4-semialdehyde. L-Aspartate 4-semialdehyde + Orthophosphate + NADP+ <=> 4-Phospho-L-aspartate + NADPH + H+ (R02291, EC 1.2.1.11). Catalysed by aspartate-semialdehyde dehydrogenase: T256_00745.
  2-Oxoglutarate => Succinyl-CoA. 2-Oxoglutarate + CoA + NAD+ <=> Succinyl-CoA + CO2 + NADH + H+ (R08549, EC 1.2.1.105). Catalysed by dihydrolipoyl dehydrogenase: T256_08720.
  2-Oxoadipate => Glutaryl-CoA. 2-Oxoadipate + CoA + NAD+ <=> Glutaryl-CoA + CO2 + NADH + H+ (R01933, EC 1.2.1.-). Catalysed by dihydrolipoyl dehydrogenase: T256_08720.
  Pyruvate => Acetyl-CoA. Pyruvate + CoA + NAD+ <=> Acetyl-CoA + CO2 + NADH + H+ (R00209, EC 1.2.1.104). Catalysed by pyruvate dehydrogenase E1 component subunit alpha: T256_08735; pyruvate dehydrogenase E1 component subunit beta: T256_08730; dihydrolipoyl dehydrogenase: T256_08720; pyruvate dehydrogenase E2 component (dihydrolipoyllysine-residue acetyltransferase): T256_08725.
  (S)-2-Acetolactate => (R)-Acetoin. (S)-2-Acetolactate <=> (R)-Acetoin + CO2 (R02948, EC 4.1.1.5). Catalysed by acetolactate decarboxylase: T256_02120.
  3-Methyl-2-oxobutanoic acid => 2-Methylpropanoyl-CoA. 3-Methyl-2-oxobutanoic acid + CoA + NAD+ <=> 2-Methylpropanoyl-CoA + CO2 + NADH + H+ (R01210, EC 1.2.1.25). Catalysed by dihydrolipoyl dehydrogenase: T256_08720.
  (S)-3-Methyl-2-oxopentanoic acid => (S)-2-Methylbutanoyl-CoA. (S)-3-Methyl-2-oxopentanoic acid + CoA + NAD+ <=> (S)-2-Methylbutanoyl-CoA + CO2 + NADH + H+ (R03171, EC 1.2.1.25). Catalysed by dihydrolipoyl dehydrogenase: T256_08720.
  4-Methyl-2-oxopentanoate => 3-Methylbutanoyl-CoA. 4-Methyl-2-oxopentanoate + CoA + NAD+ <=> 3-Methylbutanoyl-CoA + CO2 + NADH + H+ (R01651, EC 1.2.1.25). Catalysed by dihydrolipoyl dehydrogenase: T256_08720.

This pathway is 2-Oxocarboxylic acid metabolism - Pediococcus pentosaceus SL4.
KEGG pathway ppen01210
Class: Pathway map

2-Oxocarboxylic acids, also called 2-oxo acids and alpha-keto acids, are the most elementary set of metabolites that includes pyruvate (2-oxopropanoate), 2-oxobutanoate, oxaloacetate (2-oxosuccinate) and 2-oxoglutarate. This diagram illustrates the architecture of chain extension and modification reaction modules for 2-oxocarboxylic acids. The chain extension module RM001 is a tricarboxylic pathway where acetyl-CoA derived carbon is used to extend the chain length by one. The chain modification modules RM002 (including RM032) and RM033, together with a reductive amination step (RC00006 or RC00036), generate basic and branched-chain amino acids, respectively. The modification module RM030 is used in the biosynthesis of glucosinolates, a class of plant secondary metabolites, for conversion to oxime followed by addition of thio-glucose moiety. Furthermore, the chain extension from 2-oxoadipate to 2-oxosuberate is followed by coenzyme B biosynthesis in methonogenic archaea.

Modules complete in this genome:
  Pyruvate oxidation, pyruvate => acetyl-CoA (M00307)

Related pathways:
  Citrate cycle (TCA cycle); Arginine biosynthesis; Alanine, aspartate and glutamate metabolism; Glycine, serine and threonine metabolism; Cysteine and methionine metabolism; Valine, leucine and isoleucine biosynthesis; Lysine biosynthesis; Lysine degradation; Pyruvate metabolism; Propanoate metabolism; Methane metabolism
